Organism: Mus musculus
Category: Metabolic
Propagated by homology from PW026799

Summary
A triglyceride (TG, triacylglycerol, TAG, or triacylglyceride) is an ester derived from glycerol and three fatty acids. Triglycerides are the main constituents of body fat in humans and other animals, as well as vegetable fat. They are also present in the blood to enable the bidirectional transference of adipose fat and blood glucose from the liver, and are a major component of human skin oils. (Wikipedia) De novo biosynthesis of triglycerides is also known as the phosphatidic acid pathway, and it is mainly associated with the liver and adipose tissue. All membrane-localized enzymes are coloured dark green in the image. First, dihydroxyacetone phosphate (or glycerone phosphate) from glycolysis is used by the cytosolic enzyme glycerol-3-phosphate dehydrogenase [NAD(+)] to synthesize sn-glycerol 3-phosphate. Second, the mitochondrial outer membrane enzyme glycerol-3-phosphate acyltransferase esterifies an acyl-group to the sn-1 position of sn-glycerol 3-phosphate to form 1-acyl-sn-glycerol 3-phosphate (lysophosphatidic acid or LPA). The next three steps are localized to the endoplasmic reticulum membrane. The enzyme 1-acyl-sn-glycerol-3-phosphate acyltransferase converts LPA into phosphatidic acid (1,2-diacyl-sn-glycerol 3-phosphate) by esterifying an acyl-group to the sn-2 position of the glycerol backbone. Next, magnesium-dependent phosphatidate phosphatase catalyzes the conversion of phosphatidic acid into diacylglycerol. Last, the enzyme diacylglycerol O-acyltransferase synthesizes triacylglycerol from diacylglycerol and a fatty acyl-CoA.

Reactions among these elements
1. Dihydroxyacetone phosphate + NADH => Glycerol 3-phosphate + NAD; catalysed by Glycerol-3-phosphate dehydrogenase [NAD(+)], cytoplasmic (Gpd1)
2. Eicosatetraenoyl-CoA + Glycerol 3-phosphate => Coenzyme A + LysoPA(20:4(8Z,11Z,14Z,17Z)/0:0); catalysed by Glycerol-3-phosphate acyltransferase (Gpam)
3. LysoPA(20:4(8Z,11Z,14Z,17Z)/0:0) + Docosanoyl-CoA => Coenzyme A + PA(20:4(8Z,11Z,14Z,17Z)/22:0); catalysed by 1-Acyl-sn-glycerol-3-phosphate acyltransferase (Agpat2)
4. PA(20:4(8Z,11Z,14Z,17Z)/22:0) + Water => DG(20:4(8Z,11Z,14Z,17Z)/22:0/0:0) + Phosphate; catalysed by Phosphatidate phosphatase (Lpin1)
5. DG(20:4(8Z,11Z,14Z,17Z)/22:0/0:0) + Eicosapentaenoyl-CoA => TG(20:4(8Z,11Z,14Z,17Z)/22:0/20:5(5Z,8Z,11Z,14Z,17Z)) + Coenzyme A; catalysed by Diacylglycerol O-acyltransferase

Proteins
Glycerol-3-phosphate dehydrogenase [NAD(+)], cytoplasmic (Gpd1, P13707); Glycerol-3-phosphate dehydrogenase [NAD(+)], cytoplasmic (Gpd1, Q5DTS5); Glycerol-3-phosphate acyltransferase; 1-acyl-sn-glycerol-3-phosphate acyltransferase

Genes in the diagram
Gpam, Agpat1, Lpin1, Dgat1

Metabolites
Coenzyme A; DG(20:4(8Z,11Z,14Z,17Z)/22:0/0:0); Dihydroxyacetone phosphate; Docosanoyl-CoA; Eicosapentaenoyl-CoA; Eicosatetraenoyl-CoA; Glycerol 3-phosphate; Hydrogen Ion; LysoPA(20:4(8Z,11Z,14Z,17Z)/0:0); NAD; NADH; PA(20:4(8Z,11Z,14Z,17Z)/22:0); Phosphate; TG(20:4(8Z,11Z,14Z,17Z)/22:0/20:5(5Z,8Z,11Z,14Z,17Z)); Water

Pathway: De Novo Triacylglycerol Biosynthesis TG(20:4(8Z,11Z,14Z,17Z)/22:0/20:5(5Z,8Z,11Z,14Z,17Z)) (PW140562)